Fatty acid synthesis in Ruminococcaceae nov ERR1022336
Subsystem of AGORA2 Ruminococcaceae nov ERR1022336, a genome-scale metabolic model of Ruminococcaceae nov ERR1022336, version 2.01. It holds 88 reactions and 9 genes.

1. 3-oxoacyl-[acyl-carrier-protein] synthase (n-C10:0), EC 2.3.1.41
   H+ + Malonyl-[acyl-carrier protein] + Octanoyl-ACP (n-C8:0ACP) => 3-Oxodecanoyl-[acyl-carrier protein] + acyl carrier protein + CO2  (cytosol)
   Genes: ERR1022336.contigs.RAST.CDS.2748 and ERR1022336.contigs.RAST.CDS.2743
   MetaNetX MNXR81380

2. 3-oxoacyl-[acyl-carrier-protein] reductase (n-C10:0), EC 1.1.1.100
   3-Oxodecanoyl-[acyl-carrier protein] + H+ + NADPH <=> (R)-3-Hydroxydecanoyl-[acyl-carrier protein] + NADP+  (cytosol)
   Genes: ERR1022336.contigs.RAST.CDS.2744 or ERR1022336.contigs.RAST.CDS.1 or ERR1022336.contigs.RAST.CDS.2503 or ERR1022336.contigs.RAST.CDS.2701 or ERR1022336.contigs.RAST.CDS.1855
   MetaNetX MNXR68183

3. 10-methyl-undecanoyl-ACPmalonyl-[acyl-carrier-protein] C-acyltransferase (decarboxylating), EC 2.3.1.41
   10-methyl-undecanoyl-ACP + H+ + Malonyl-[acyl-carrier protein] => 12-methyl-3-oxo-tridecanoyl-ACP + acyl carrier protein + CO2  (cytosol)
   Genes: ERR1022336.contigs.RAST.CDS.2743 and ERR1022336.contigs.RAST.CDS.2748
   MetaNetX MNXR47572

4. 12-methyl-3-oxo-tridecanoyl-ACPNADP+ oxidoreductase, EC 1.1.1.100
   12-methyl-3-oxo-tridecanoyl-ACP + H+ + NADPH <=> 12-methyl-3-hydroxy-tridecanoyl-ACP + NADP+  (cytosol)
   Genes: ERR1022336.contigs.RAST.CDS.1 or ERR1022336.contigs.RAST.CDS.2744 or ERR1022336.contigs.RAST.CDS.1855 or ERR1022336.contigs.RAST.CDS.2701 or ERR1022336.contigs.RAST.CDS.2503
   MetaNetX MNXR27700

5. 3-oxoacyl-[acyl-carrier-protein] synthase (n-C12:0), EC 2.3.1.41
   Decanoyl-ACP (n-C10:0ACP) + H+ + Malonyl-[acyl-carrier protein] => 3-Oxododecanoyl-[acyl-carrier protein] + acyl carrier protein + CO2  (cytosol)
   Genes: ERR1022336.contigs.RAST.CDS.2743 and ERR1022336.contigs.RAST.CDS.2748
   MetaNetX MNXR81381

6. 3-oxoacyl-[acyl-carrier-protein] reductase (n-C12:0), EC 1.1.1.100
   3-Oxododecanoyl-[acyl-carrier protein] + H+ + NADPH <=> (R)-3-Hydroxydodecanoyl-[acyl-carrier protein] + NADP+  (cytosol)
   Genes: ERR1022336.contigs.RAST.CDS.1855 or ERR1022336.contigs.RAST.CDS.2701 or ERR1022336.contigs.RAST.CDS.2503 or ERR1022336.contigs.RAST.CDS.1 or ERR1022336.contigs.RAST.CDS.2744
   MetaNetX MNXR68184

7. 12-methyl-tridecanoyl-ACPmalonyl-[acyl-carrier-protein] C-acyltransferase (decarboxylating), EC 2.3.1.41
   12-methyl-tridecanoyl-ACP + H+ + Malonyl-[acyl-carrier protein] => 14-methyl-3-oxo-pentadecanoyl-ACP + acyl carrier protein + CO2  (cytosol)
   Genes: ERR1022336.contigs.RAST.CDS.2748 and ERR1022336.contigs.RAST.CDS.2743
   MetaNetX MNXR47573

8. 14-methyl-3-oxo-pentadecanoyl-ACPNADP+ oxidoreductase, EC 1.1.1.100
   14-methyl-3-oxo-pentadecanoyl-ACP + H+ + NADPH <=> 14-methyl-3-hydroxy-pentadecanoyl-ACP + NADP+  (cytosol)
   Genes: ERR1022336.contigs.RAST.CDS.1 or ERR1022336.contigs.RAST.CDS.2744 or ERR1022336.contigs.RAST.CDS.1855 or ERR1022336.contigs.RAST.CDS.2701 or ERR1022336.contigs.RAST.CDS.2503
   MetaNetX MNXR27704

9. 3-oxoacyl-[acyl-carrier-protein] synthase (n-C14:0), EC 2.3.1.41
   Dodecanoyl-ACP (n-C12:0ACP) + H+ + Malonyl-[acyl-carrier protein] => 3-Oxotetradecanoyl-[acyl-carrier protein] + acyl carrier protein + CO2  (cytosol)
   Genes: ERR1022336.contigs.RAST.CDS.2748 and ERR1022336.contigs.RAST.CDS.2743
   MetaNetX MNXR81382

10. 3-oxoacyl-[acyl-carrier-protein] reductase (n-C14:0), EC 1.1.1.100
   3-Oxotetradecanoyl-[acyl-carrier protein] + H+ + NADPH <=> (R)-3-Hydroxytetradecanoyl-[acyl-carrier protein] + NADP+  (cytosol)
   Genes: ERR1022336.contigs.RAST.CDS.2744 or ERR1022336.contigs.RAST.CDS.1 or ERR1022336.contigs.RAST.CDS.2503 or ERR1022336.contigs.RAST.CDS.2701 or ERR1022336.contigs.RAST.CDS.1855
   MetaNetX MNXR68185

11. 3-oxoacyl-[acyl-carrier-protein] synthase (n-C16:0), EC 2.3.1.41
   H+ + Malonyl-[acyl-carrier protein] + Myristoyl-ACP (n-C14:0ACP) => 3-Oxohexadecanoyl-[acyl-carrier protein] + acyl carrier protein + CO2  (cytosol)
   Genes: ERR1022336.contigs.RAST.CDS.2748 and ERR1022336.contigs.RAST.CDS.2743
   MetaNetX MNXR81383

12. 3-oxoacyl-[acyl-carrier-protein] reductase (n-C16:0), EC 1.1.1.100
   3-Oxohexadecanoyl-[acyl-carrier protein] + H+ + NADPH <=> R-3-hydroxypalmitoyl-[acyl-carrier protein] + NADP+  (cytosol)
   Genes: ERR1022336.contigs.RAST.CDS.2701 or ERR1022336.contigs.RAST.CDS.1855 or ERR1022336.contigs.RAST.CDS.2503 or ERR1022336.contigs.RAST.CDS.1 or ERR1022336.contigs.RAST.CDS.2744
   MetaNetX MNXR68186

13. 3-oxoacyl-[acyl-carrier-protein] synthase (n-C18:0), EC 2.3.1.41
   H+ + Malonyl-[acyl-carrier protein] + Palmitoyl-ACP (n-C16:0ACP) => 3-Oxooctadecanoyl-[acyl-carrier protein] + acyl carrier protein + CO2  (cytosol)
   Genes: ERR1022336.contigs.RAST.CDS.2743 and ERR1022336.contigs.RAST.CDS.2748
   MetaNetX MNXR79893

14. 3-oxoacyl-[acyl-carrier-protein] reductase (n-C18:0), EC 1.1.1.100
   3-Oxooctadecanoyl-[acyl-carrier protein] + H+ + NADPH <=> (R)-3-Hydroxyoctadecanoyl-[acyl-carrier protein] + NADP+  (cytosol)
   Genes: ERR1022336.contigs.RAST.CDS.1 or ERR1022336.contigs.RAST.CDS.2744 or ERR1022336.contigs.RAST.CDS.2701 or ERR1022336.contigs.RAST.CDS.1855 or ERR1022336.contigs.RAST.CDS.2503
   MetaNetX MNXR27735

15. 2-methylpropionyl-ACPmalonyl-[acyl-carrier-protein] C-acyltransferase (decarboxylating), EC 2.3.1.41
   2-methylpropionyl-ACP,isobutyryl-ACP + H+ + Malonyl-[acyl-carrier protein] => 4-methyl-3-oxo-pentanoyl-ACP + acyl carrier protein + CO2  (cytosol)
   Genes: ERR1022336.contigs.RAST.CDS.2748 and ERR1022336.contigs.RAST.CDS.2743
   MetaNetX MNXR47568

16. 4-methyl-3-oxo-pentanoyl-ACPNADP+ oxidoreductase, EC 1.1.1.100
   4-methyl-3-oxo-pentanoyl-ACP + H+ + NADPH <=> 4-methyl-3-hydroxy-pentanoyl-ACP + NADP+  (cytosol)
   Genes: ERR1022336.contigs.RAST.CDS.2744 or ERR1022336.contigs.RAST.CDS.1 or ERR1022336.contigs.RAST.CDS.2503 or ERR1022336.contigs.RAST.CDS.1855 or ERR1022336.contigs.RAST.CDS.2701
   MetaNetX MNXR27684

17. 3-methylbutanoyl-ACPmalonyl-[acyl-carrier-protein] C-acyltransferase (decarboxylating), EC 2.3.1.41
   3-methylbutanoyl-ACP,isovaleryl-ACP + H+ + Malonyl-[acyl-carrier protein] => 5-methyl-3-oxo-hexanoyl-ACP + acyl carrier protein + CO2  (cytosol)
   Genes: ERR1022336.contigs.RAST.CDS.2743 and ERR1022336.contigs.RAST.CDS.2748
   MetaNetX MNXR47561

18. 5-methyl-3-oxo-hexanoyl-ACPNADP+ oxidoreductase, EC 1.1.1.100
   5-methyl-3-oxo-hexanoyl-ACP + H+ + NADPH <=> 5-methyl-3-hydroxy-hexanoyl-ACP + NADP+  (cytosol)
   Genes: ERR1022336.contigs.RAST.CDS.2503 or ERR1022336.contigs.RAST.CDS.2701 or ERR1022336.contigs.RAST.CDS.1855 or ERR1022336.contigs.RAST.CDS.2744 or ERR1022336.contigs.RAST.CDS.1
   MetaNetX MNXR27659

19. 5-methyl-3-hydroxy-hexanoyl-ACP hydro-lyase, EC 4.2.1.59
   5-methyl-3-hydroxy-hexanoyl-ACP => 5-methyl-trans-hex-2-enoyl-ACP + H2O  (cytosol)
   MetaNetX MNXR27660

20. 5mthex2eACP[c][e]:nad[c]P+ oxidoreductase (A-specific), EC 1.3.1.10
   5-methyl-trans-hex-2-enoyl-ACP + H+ + NADPH => 5-methyl-hexanoyl-ACP + NADP+  (cytosol)
   MetaNetX MNXR27661

21. 5-methyl-hexanoyl-ACPmalonyl-[acyl-carrier-protein] C-acyltransferase (decarboxylating), EC 2.3.1.41
   5-methyl-hexanoyl-ACP + H+ + Malonyl-[acyl-carrier protein] => 7-methyl-3-oxo-octanoyl-ACP + acyl carrier protein + CO2  (cytosol)
   Genes: ERR1022336.contigs.RAST.CDS.2743 and ERR1022336.contigs.RAST.CDS.2748
   MetaNetX MNXR47562

22. 7-methyl-3-oxo-octanoyl-ACPNADP+ oxidoreductase, EC 1.1.1.100
   7-methyl-3-oxo-octanoyl-ACP + H+ + NADPH <=> 7-methyl-3-hydroxy-octanoyl-ACP + NADP+  (cytosol)
   Genes: ERR1022336.contigs.RAST.CDS.1 or ERR1022336.contigs.RAST.CDS.2744 or ERR1022336.contigs.RAST.CDS.2701 or ERR1022336.contigs.RAST.CDS.1855 or ERR1022336.contigs.RAST.CDS.2503
   MetaNetX MNXR27663

23. 7-methyl-3-hydroxy-octanoyl-ACP hydro-lyase, EC 4.2.1.59
   7-methyl-3-hydroxy-octanoyl-ACP => 7-methyl-trans-oct-2-enoyl-ACP + H2O  (cytosol)
   MetaNetX MNXR27664

24. 7mtoct2eACP[c][e]:nad[c]P+ oxidoreductase (A-specific), EC 1.3.1.10
   7-methyl-trans-oct-2-enoyl-ACP + H+ + NADPH => 7-methyl-octanoyl-ACP + NADP+  (cytosol)
   MetaNetX MNXR27665

25. 7-methyl-octanoyl-ACPmalonyl-[acyl-carrier-protein] C-acyltransferase (decarboxylating), EC 2.3.1.41
   7-methyl-octanoyl-ACP + H+ + Malonyl-[acyl-carrier protein] => 9-methyl-3-oxo-decanoyl-ACP + acyl carrier protein + CO2  (cytosol)
   Genes: ERR1022336.contigs.RAST.CDS.2748 and ERR1022336.contigs.RAST.CDS.2743
   MetaNetX MNXR47563

26. 9-methyl-3-oxo-decanoyl-ACPNADP+ oxidoreductase, EC 1.1.1.100
   9-methyl-3-oxo-decanoyl-ACP + H+ + NADPH <=> 9-methyl-3-hydroxy-decanoyl-ACP + NADP+  (cytosol)
   Genes: ERR1022336.contigs.RAST.CDS.1 or ERR1022336.contigs.RAST.CDS.2744 or ERR1022336.contigs.RAST.CDS.2701 or ERR1022336.contigs.RAST.CDS.1855 or ERR1022336.contigs.RAST.CDS.2503
   MetaNetX MNXR27667

27. 9-methyl-3-hydroxy-decanoyl-ACP hydro-lyase, EC 4.2.1.59
   9-methyl-3-hydroxy-decanoyl-ACP => 9-methyl-trans-dec-2-enoyl-ACP + H2O  (cytosol)
   MetaNetX MNXR27668

28. 9mtdec2eACP[c][e]:nad[c]P+ oxidoreductase (A-specific, EC 1.3.1.10
   9-methyl-trans-dec-2-enoyl-ACP + H+ + NADPH => 9-methyl-decanoyl-ACP + NADP+  (cytosol)
   MetaNetX MNXR27669

29. 9-methyl-decanoyl-ACPmalonyl-[acyl-carrier-protein] C-acyltransferase (decarboxylating), EC 2.3.1.41
   9-methyl-decanoyl-ACP + H+ + Malonyl-[acyl-carrier protein] => 11-methyl-3-oxo-dodecanoyl-ACP + acyl carrier protein + CO2  (cytosol)
   Genes: ERR1022336.contigs.RAST.CDS.2743 and ERR1022336.contigs.RAST.CDS.2748
   MetaNetX MNXR47564

30. 11-methyl-3-oxo-dodecanoyl-ACPNADP+ oxidoreductase, EC 1.1.1.100
   11-methyl-3-oxo-dodecanoyl-ACP + H+ + NADPH <=> 11-methyl-3-hydroxy-dodecanoyl-ACP + NADP+  (cytosol)
   Genes: ERR1022336.contigs.RAST.CDS.2744 or ERR1022336.contigs.RAST.CDS.1 or ERR1022336.contigs.RAST.CDS.2503 or ERR1022336.contigs.RAST.CDS.2701 or ERR1022336.contigs.RAST.CDS.1855
   MetaNetX MNXR27671

31. 11-methyl-3-hydroxy-dodecanoyl-ACP hydro-lyase, EC 4.2.1.59
   11-methyl-3-hydroxy-dodecanoyl-ACP => 11-methyl-trans-dodec-2-enoyl-ACP + H2O  (cytosol)
   MetaNetX MNXR27672

32. 11mtddec2eACP[c][e]:nad[c]P+ oxidoreductase (A-specific), EC 1.3.1.10
   11-methyl-trans-dodec-2-enoyl-ACP + H+ + NADPH => 11-methyl-dodecanoyl-ACP + NADP+  (cytosol)
   MetaNetX MNXR27673

33. 11-methyl-dodecanoyl-ACPmalonyl-[acyl-carrier-protein] C-acyltransferase (decarboxylating), EC 2.3.1.41
   11-methyl-dodecanoyl-ACP + H+ + Malonyl-[acyl-carrier protein] => 13-methyl-3-oxo-tetra-decanoyl-ACP + acyl carrier protein + CO2  (cytosol)
   Genes: ERR1022336.contigs.RAST.CDS.2748 and ERR1022336.contigs.RAST.CDS.2743
   MetaNetX MNXR47565

34. 13-methyl-3-oxo-tetra-decanoyl-ACPNADP+ oxidoreductase, EC 1.1.1.100
   13-methyl-3-oxo-tetra-decanoyl-ACP + H+ + NADPH <=> 13-methyl-3-hydroxy-tetra-decanoyl-ACP + NADP+  (cytosol)
   Genes: ERR1022336.contigs.RAST.CDS.2744 or ERR1022336.contigs.RAST.CDS.1 or ERR1022336.contigs.RAST.CDS.2503 or ERR1022336.contigs.RAST.CDS.2701 or ERR1022336.contigs.RAST.CDS.1855
   MetaNetX MNXR27675

35. 13-methyl-3-hydroxy-tetra-decanoyl-ACP hydro-lyase, EC 4.2.1.59
   13-methyl-3-hydroxy-tetra-decanoyl-ACP => 13-methyl-trans-tetra-dec-2-enoyl-ACP + H2O  (cytosol)
   MetaNetX MNXR27676

36. 13mtmrs2eACP[c][e]:nad[c]P+ oxidoreductase (A-specific), EC 1.3.1.10
   13-methyl-trans-tetra-dec-2-enoyl-ACP + H+ + NADPH => 13-methyl-tetra-decanoyl-ACP + NADP+  (cytosol)
   MetaNetX MNXR27677

37. 13-methyl-tetra-decanoyl-ACPmalonyl-[acyl-carrier-protein] C-acyltransferase (decarboxylating), EC 2.3.1.41
   13-methyl-tetra-decanoyl-ACP + H+ + Malonyl-[acyl-carrier protein] => 15-methyl-3-oxo-hexa-decanoyl-ACP + acyl carrier protein + CO2  (cytosol)
   Genes: ERR1022336.contigs.RAST.CDS.2743 and ERR1022336.contigs.RAST.CDS.2748
   MetaNetX MNXR47566

38. 15-methyl-3-oxo-hexa-decanoyl-ACPNADP+ oxidoreductase, EC 1.1.1.100
   15-methyl-3-oxo-hexa-decanoyl-ACP + H+ + NADPH <=> 15-methyl-3-hydroxy-hexa-decanoyl-ACP + NADP+  (cytosol)
   Genes: ERR1022336.contigs.RAST.CDS.2503 or ERR1022336.contigs.RAST.CDS.1855 or ERR1022336.contigs.RAST.CDS.2701 or ERR1022336.contigs.RAST.CDS.2744 or ERR1022336.contigs.RAST.CDS.1
   MetaNetX MNXR27679

39. 15-methyl-3-hydroxy-hexa-decanoyl-ACP hydro-lyase, EC 4.2.1.59
   15-methyl-3-hydroxy-hexa-decanoyl-ACP => 15-methyl-trans-hexa-dec-2-enoyl-ACP + H2O  (cytosol)
   MetaNetX MNXR27680

40. 15mtpalm2eACP[c][e]:nad[c]P+ oxidoreductase (A-specific), EC 1.3.1.10
   15-methyl-trans-hexa-dec-2-enoyl-ACP + H+ + NADPH => 15-methyl-hexa-decanoyl-ACP + NADP+  (cytosol)
   MetaNetX MNXR27681

41. 4-methyl-3-oxo-hexanoyl-ACPmalonyl-[acyl-carrier-protein] C-acyltransferase (decarboxylating), EC 2.3.1.41
   2-methylbutanoyl-ACP,2-methylbutyryl-ACP + H+ + Malonyl-[acyl-carrier protein] => 4-methyl-3-oxo-hexanoyl-ACP + acyl carrier protein + CO2  (cytosol)
   Genes: ERR1022336.contigs.RAST.CDS.2748 and ERR1022336.contigs.RAST.CDS.2743
   MetaNetX MNXR47554

42. 4-methyl-3-oxo-hexanoyl-ACPNADP+ oxidoreductase, EC 1.1.1.100
   4-methyl-3-oxo-hexanoyl-ACP + H+ + NADPH <=> 4-methyl-3-hydroxy-hexanoyl-ACP + NADP+  (cytosol)
   Genes: ERR1022336.contigs.RAST.CDS.1855 or ERR1022336.contigs.RAST.CDS.2701 or ERR1022336.contigs.RAST.CDS.2503 or ERR1022336.contigs.RAST.CDS.1 or ERR1022336.contigs.RAST.CDS.2744
   MetaNetX MNXR27634

43. 4-methyl-3-hydroxy-hexanoyl-ACP hydro-lyase, EC 4.2.1.59
   4-methyl-3-hydroxy-hexanoyl-ACP => 4-methyl-trans-hex-2-enoyl-ACP + H2O  (cytosol)
   MetaNetX MNXR27635

44. 4mthex2eACP[c][e]:nad[c]P+ oxidoreductase (A-specific), EC 1.3.1.10
   4-methyl-trans-hex-2-enoyl-ACP + H+ + NADPH => 4-methyl-hexanoyl-ACP + NADP+  (cytosol)
   MetaNetX MNXR27636

45. 4-methyl-hexanoyl-ACPmalonyl-[acyl-carrier-protein] C-acyltransferase (decarboxylating), EC 2.3.1.41
   4-methyl-hexanoyl-ACP + H+ + Malonyl-[acyl-carrier protein] => 6-methyl-3-oxo-octanoyl-ACP + acyl carrier protein + CO2  (cytosol)
   Genes: ERR1022336.contigs.RAST.CDS.2743 and ERR1022336.contigs.RAST.CDS.2748
   MetaNetX MNXR47555

46. 6-methyl-3-oxo-octanoyl-ACPNADP+ oxidoreductase, EC 1.1.1.100
   6-methyl-3-oxo-octanoyl-ACP + H+ + NADPH <=> 6-methyl-3-hydroxy-octanoyl-ACP + NADP+  (cytosol)
   Genes: ERR1022336.contigs.RAST.CDS.2744 or ERR1022336.contigs.RAST.CDS.1 or ERR1022336.contigs.RAST.CDS.2503 or ERR1022336.contigs.RAST.CDS.1855 or ERR1022336.contigs.RAST.CDS.2701
   MetaNetX MNXR27638

47. 6-methyl-3-hydroxy-octanoyl-ACP hydro-lyase, EC 4.2.1.59
   6-methyl-3-hydroxy-octanoyl-ACP => 6-methyl-trans-oct-2-enoyl-ACP + H2O  (cytosol)
   MetaNetX MNXR27639

48. 6mtoct2eACP[c][e]:nad[c]P+ oxidoreductase (A-specific), EC 1.3.1.10
   6-methyl-trans-oct-2-enoyl-ACP + H+ + NADPH => 6-methyl-octanoyl-ACP + NADP+  (cytosol)
   MetaNetX MNXR27640

49. 6-methyl-octanoyl-ACPmalonyl-[acyl-carrier-protein] C-acyltransferase (decarboxylating), EC 2.3.1.41
   6-methyl-octanoyl-ACP + H+ + Malonyl-[acyl-carrier protein] => 8-methyl-3-oxo-decanoyl-ACP + acyl carrier protein + CO2  (cytosol)
   Genes: ERR1022336.contigs.RAST.CDS.2748 and ERR1022336.contigs.RAST.CDS.2743
   MetaNetX MNXR47556

50. 8-methyl-3-oxo-decanoyl-ACPNADP+ oxidoreductase, EC 1.1.1.100
   8-methyl-3-oxo-decanoyl-ACP + H+ + NADPH <=> 8-methyl-3-hydroxy-decanoyl-ACP + NADP+  (cytosol)
   Genes: ERR1022336.contigs.RAST.CDS.2744 or ERR1022336.contigs.RAST.CDS.1 or ERR1022336.contigs.RAST.CDS.2503 or ERR1022336.contigs.RAST.CDS.1855 or ERR1022336.contigs.RAST.CDS.2701
   MetaNetX MNXR27642

51. 8-methyl-3-hydroxy-decanoyl-ACP hydro-lyase, EC 4.2.1.59
   8-methyl-3-hydroxy-decanoyl-ACP => 8-methyl-trans-dec-2-enoyl-ACP + H2O  (cytosol)
   MetaNetX MNXR27643

52. 8mtdec2eACP[c][e]:nad[c]P+ oxidoreductase (A-specific), EC 1.3.1.10
   8-methyl-trans-dec-2-enoyl-ACP + H+ + NADPH => 8-methyl-decanoyl-ACP + NADP+  (cytosol)
   MetaNetX MNXR27644

53. 8-methyl-decanoyl-ACPmalonyl-[acyl-carrier-protein] C-acyltransferase (decarboxylating), EC 2.3.1.41
   8-methyl-decanoyl-ACP + H+ + Malonyl-[acyl-carrier protein] => 10-methyl-3-oxo-dodecanoyl-ACP + acyl carrier protein + CO2  (cytosol)
   Genes: ERR1022336.contigs.RAST.CDS.2743 and ERR1022336.contigs.RAST.CDS.2748
   MetaNetX MNXR47557

54. 10-methyl-3-oxo-dodecanoyl-ACPNADP+ oxidoreductase, EC 1.1.1.100
   10-methyl-3-oxo-dodecanoyl-ACP + H+ + NADPH <=> 10-methyl-3-hydroxy-dodecanoyl-ACP + NADP+  (cytosol)
   Genes: ERR1022336.contigs.RAST.CDS.2503 or ERR1022336.contigs.RAST.CDS.1855 or ERR1022336.contigs.RAST.CDS.2701 or ERR1022336.contigs.RAST.CDS.2744 or ERR1022336.contigs.RAST.CDS.1
   MetaNetX MNXR27646

55. 10-methyl-3-hydroxy-dodecanoyl-ACP hydro-lyase, EC 4.2.1.59
   10-methyl-3-hydroxy-dodecanoyl-ACP => 10-methyl-trans-dodec-2-enoyl-ACP + H2O  (cytosol)
   MetaNetX MNXR27647

56. 10mtddec2eACP[c][e]:nad[c]P+ oxidoreductase (A-specific), EC 1.3.1.10
   10-methyl-trans-dodec-2-enoyl-ACP + H+ + NADPH => 10-methyl-dodecanoyl-ACP + NADP+  (cytosol)
   MetaNetX MNXR27648

57. 10-methyl-dodecanoyl-ACPmalonyl-[acyl-carrier-protein] C-acyltransferase (decarboxylating), EC 2.3.1.41
   10-methyl-dodecanoyl-ACP + H+ + Malonyl-[acyl-carrier protein] => 12-methyl-3-oxo-tetra-decanoyl-ACP + acyl carrier protein + CO2  (cytosol)
   Genes: ERR1022336.contigs.RAST.CDS.2743 and ERR1022336.contigs.RAST.CDS.2748
   MetaNetX MNXR47558

58. 12-methyl-3-oxo-tetra-decanoyl-ACPNADP+ oxidoreductase, EC 1.1.1.100
   12-methyl-3-oxo-tetra-decanoyl-ACP + H+ + NADPH <=> 12-methyl-3-hydroxy-tetra-decanoyl-ACP + NADP+  (cytosol)
   Genes: ERR1022336.contigs.RAST.CDS.1855 or ERR1022336.contigs.RAST.CDS.2701 or ERR1022336.contigs.RAST.CDS.2503 or ERR1022336.contigs.RAST.CDS.1 or ERR1022336.contigs.RAST.CDS.2744
   MetaNetX MNXR27650

59. 12-methyl-3-hydroxy-tetra-decanoyl-ACP hydro-lyase, EC 4.2.1.59
   12-methyl-3-hydroxy-tetra-decanoyl-ACP => 12-methyl-trans-tetra-dec-2-enoyl-ACP + H2O  (cytosol)
   MetaNetX MNXR27651

60. 12mtmrs2eACP[c][e]:nad[c]P+ oxidoreductase (A-specific), EC 1.3.1.10
   12-methyl-trans-tetra-dec-2-enoyl-ACP + H+ + NADPH => 12-methyl-tetra-decanoyl-ACP + NADP+  (cytosol)
   MetaNetX MNXR27652

61. 12-methyl-tetra-decanoyl-ACPmalonyl-[acyl-carrier-protein] C-acyltransferase (decarboxylating), EC 2.3.1.41
   12-methyl-tetra-decanoyl-ACP + H+ + Malonyl-[acyl-carrier protein] => 14-methyl-3-oxo-hexa-decanoyl-ACP + acyl carrier protein + CO2  (cytosol)
   Genes: ERR1022336.contigs.RAST.CDS.2743 and ERR1022336.contigs.RAST.CDS.2748
   MetaNetX MNXR47559

62. 14-methyl-3-oxo-hexa-decanoyl-ACPNADP+ oxidoreductase, EC 1.1.1.100
   14-methyl-3-oxo-hexa-decanoyl-ACP + H+ + NADPH <=> 14-methyl-3-hydroxy-hexa-decanoyl-ACP + NADP+  (cytosol)
   Genes: ERR1022336.contigs.RAST.CDS.2744 or ERR1022336.contigs.RAST.CDS.1 or ERR1022336.contigs.RAST.CDS.2503 or ERR1022336.contigs.RAST.CDS.1855 or ERR1022336.contigs.RAST.CDS.2701
   MetaNetX MNXR27654

63. 14-methyl-3-hydroxy-hexa-decanoyl-ACP hydro-lyase, EC 4.2.1.59
   14-methyl-3-hydroxy-hexa-decanoyl-ACP => 14-methyl-trans-hexa-dec-2-enoyl-ACP + H2O  (cytosol)
   MetaNetX MNXR27655

64. 14mtpalm2eACP[c][e]:nad[c]P+ oxidoreductase (A-specific), EC 1.3.1.10
   14-methyl-trans-hexa-dec-2-enoyl-ACP + H+ + NADPH => 14-methyl-hexa-decanoyl-ACP + NADP+  (cytosol)
   MetaNetX MNXR27656

65. 4-methyl-pentanoyl-ACPmalonyl-[acyl-carrier-protein] C-acyltransferase (decarboxylating), EC 2.3.1.41
   4-methyl-pentanoyl-ACP + H+ + Malonyl-[acyl-carrier protein] => 6-methyl-3-oxo-heptanoyl-ACP + acyl carrier protein + CO2  (cytosol)
   Genes: ERR1022336.contigs.RAST.CDS.2748 and ERR1022336.contigs.RAST.CDS.2743
   MetaNetX MNXR47569

66. 6-methyl-3-oxo-heptanoyl-ACPNADP+ oxidoreductase, EC 1.1.1.100
   6-methyl-3-oxo-heptanoyl-ACP + H+ + NADPH <=> 6-methyl-3-hydroxy-heptanoyl-ACP + NADP+  (cytosol)
   Genes: ERR1022336.contigs.RAST.CDS.1 or ERR1022336.contigs.RAST.CDS.2744 or ERR1022336.contigs.RAST.CDS.2701 or ERR1022336.contigs.RAST.CDS.1855 or ERR1022336.contigs.RAST.CDS.2503
   MetaNetX MNXR27688

67. 3-oxoacyl-[acyl-carrier-protein] synthase (n-C6:0), EC 2.3.1.41
   Butyryl-ACP (n-C4:0ACP) + H+ + Malonyl-[acyl-carrier protein] => 3-Oxohexanoyl-[acyl-carrier protein] + acyl carrier protein + CO2  (cytosol)
   Genes: ERR1022336.contigs.RAST.CDS.2748 and ERR1022336.contigs.RAST.CDS.2743
   MetaNetX MNXR81385

68. 3-oxoacyl-[acyl-carrier-protein] reductase (n-C6:0), EC 1.1.1.100
   3-Oxohexanoyl-[acyl-carrier protein] + H+ + NADPH <=> (R)-3-Hydroxyhexanoyl-[acyl-carrier protein] + NADP+  (cytosol)
   Genes: ERR1022336.contigs.RAST.CDS.2503 or ERR1022336.contigs.RAST.CDS.1855 or ERR1022336.contigs.RAST.CDS.2701 or ERR1022336.contigs.RAST.CDS.2744 or ERR1022336.contigs.RAST.CDS.1
   MetaNetX MNXR68190

69. 6-methyl-heptanoyl-ACPmalonyl-[acyl-carrier-protein] C-acyltransferase (decarboxylating), EC 2.3.1.41
   6-methyl-heptanoyl-ACP + H+ + Malonyl-[acyl-carrier protein] => 8-methyl-3-oxo-nonanoyl-ACP + acyl carrier protein + CO2  (cytosol)
   Genes: ERR1022336.contigs.RAST.CDS.2743 and ERR1022336.contigs.RAST.CDS.2748
   MetaNetX MNXR47570

70. 8-methyl-3-oxo-nonanoyl-ACPNADP+ oxidoreductase, EC 1.1.1.100
   8-methyl-3-oxo-nonanoyl-ACP + H+ + NADPH <=> 8-methyl-3-hydroxy-nonanoyl-ACP + NADP+  (cytosol)
   Genes: ERR1022336.contigs.RAST.CDS.2744 or ERR1022336.contigs.RAST.CDS.1 or ERR1022336.contigs.RAST.CDS.2503 or ERR1022336.contigs.RAST.CDS.2701 or ERR1022336.contigs.RAST.CDS.1855
   MetaNetX MNXR27692

71. 3-oxoacyl-[acyl-carrier-protein] synthase (n-C8:0), EC 2.3.1.41
   H+ + Hexanoyl-ACP (n-C6:0ACP) + Malonyl-[acyl-carrier protein] => 3-Oxooctanoyl-[acyl-carrier protein] + acyl carrier protein + CO2  (cytosol)
   Genes: ERR1022336.contigs.RAST.CDS.2743 and ERR1022336.contigs.RAST.CDS.2748
   MetaNetX MNXR81386

72. 3-oxoacyl-[acyl-carrier-protein] reductase (n-C8:0), EC 1.1.1.100
   3-Oxooctanoyl-[acyl-carrier protein] + H+ + NADPH <=> (R)-3-Hydroxyoctanoyl-[acyl-carrier protein] + NADP+  (cytosol)
   Genes: ERR1022336.contigs.RAST.CDS.2701 or ERR1022336.contigs.RAST.CDS.1855 or ERR1022336.contigs.RAST.CDS.2503 or ERR1022336.contigs.RAST.CDS.1 or ERR1022336.contigs.RAST.CDS.2744
   MetaNetX MNXR68191

73. 8-methyl-nonanoyl-ACPmalonyl-[acyl-carrier-protein] C-acyltransferase (decarboxylating), EC 2.3.1.41
   8-methyl-nonanoyl-ACP + H+ + Malonyl-[acyl-carrier protein] => 10-methyl-3-oxo-undecanoyl-ACP + acyl carrier protein + CO2  (cytosol)
   Genes: ERR1022336.contigs.RAST.CDS.2748 and ERR1022336.contigs.RAST.CDS.2743
   MetaNetX MNXR47571

74. 10-methyl-3-oxo-undecanoyl-ACPNADP+ oxidoreductase, EC 1.1.1.100
   10-methyl-3-oxo-undecanoyl-ACP + H+ + NADPH <=> 10-methyl-3-hydroxy-undecanoyl-ACP + NADP+  (cytosol)
   Genes: ERR1022336.contigs.RAST.CDS.2744 or ERR1022336.contigs.RAST.CDS.1 or ERR1022336.contigs.RAST.CDS.2503 or ERR1022336.contigs.RAST.CDS.1855 or ERR1022336.contigs.RAST.CDS.2701
   MetaNetX MNXR27696

75. 3-hydroxyacyl-CoA ((R)-3-hydroxybutanoyl-CoA), EC 4.2.1.55
   (R)-3-hydroxybutanoyl-CoA(4-) <=> crotonoyl-CoA(4-) + H2O  (cytosol)
   Genes: ERR1022336.contigs.RAST.CDS.1174
   MetaNetX MNXR154

76. Fatty-Acid- Coenzyme A Ligase (Tetradecanoate), EC 6.2.1.3
   ATP + CoA + tetradecanoate (n-C14:0) => AMP + Diphosphate + Tetradecanoyl-CoA (n-C14:0CoA)  (cytosol)
   Genes: ERR1022336.contigs.RAST.CDS.1226

77. C160 Fatty Acid Activation, EC 6.2.1.3
   ATP + CoA + Hexadecanoate (n-C16:0) => AMP + Palmitoyl-CoA (n-C16:0CoA) + Diphosphate  (cytosol)
   Genes: ERR1022336.contigs.RAST.CDS.1226

78. Fatty-Acid- Coenzyme A Ligase (Hexadecenoate)
   ATP + CoA + Hexadecenoate (n-C16:1) <=> AMP + Hexadecenoyl-CoA (n-C16:1CoA) + Diphosphate  (cytosol)
   Genes: ERR1022336.contigs.RAST.CDS.1226
   MetaNetX MNXR99156

79. C180 Fatty Acid Activation, EC 6.2.1.3
   ATP + CoA + octadecanoate (n-C18:0) => AMP + Diphosphate + Stearoyl-CoA (n-C18:0CoA)  (cytosol)
   Genes: ERR1022336.contigs.RAST.CDS.1226

80. C181 Fatty Acid Activation, EC 6.2.1.3
   ATP + CoA + octadecenoate (n-C18:1) => AMP + Octadecenoyl-CoA (n-C18:1CoA) + Diphosphate  (cytosol)
   Genes: ERR1022336.contigs.RAST.CDS.1226

81. fatty-acid--CoA ligase (ANTEISO15), EC 6.2.1.3
   ATP + CoA + Fatty acid (Anteiso-C15:0) <=> fa4coa,Anteiso-C15:0 CoA Anteisopentadecanoyl-CoA + AMP + Diphosphate  (cytosol)
   Genes: ERR1022336.contigs.RAST.CDS.1226
   MetaNetX MNXR27602

82. fatty-acid--CoA ligase (ANTEISO17), EC 6.2.1.3
   ATP + CoA + Fatty acid (Anteiso-C17:0) <=> fa12coa,Anteiso-C17:0 CoA Anteisoheptadecanoyl-CoA + AMP + Diphosphate  (cytosol)
   Genes: ERR1022336.contigs.RAST.CDS.1226
   MetaNetX MNXR27605

83. fatty-acid--CoA ligase (ISO14), EC 6.2.1.3
   ATP + CoA + Fatty acid (Iso-C14:0) <=> AMP + fa1coa,Iso-C14:0 CoA Isotetradecanoyl-CoA + Diphosphate  (cytosol)
   Genes: ERR1022336.contigs.RAST.CDS.1226
   MetaNetX MNXR27601

84. fatty-acid--CoA ligase (ISO15), EC 6.2.1.3
   ATP + CoA + Fatty acid (Iso-C15:0) <=> AMP + fa3coa,Iso-C15:0 CoA Isopentadecanoyl-CoA + Diphosphate  (cytosol)
   Genes: ERR1022336.contigs.RAST.CDS.1226
   MetaNetX MNXR27603

85. fatty-acid--CoA ligase (ISO16), EC 6.2.1.3
   ATP + CoA + Fatty acid (iso-C16:0) <=> AMP + fa6coa,Iso-C16:0 CoA Isohexadecanoyl-CoA + Diphosphate  (cytosol)
   Genes: ERR1022336.contigs.RAST.CDS.1226
   MetaNetX MNXR27604

86. fatty-acid--CoA ligase (ISO17), EC 6.2.1.3
   ATP + CoA + Fatty acid (Iso-C17:0) <=> AMP + fa11coa, Iso-C17:0 CoA Isoheptadecanoyl-CoA + Diphosphate  (cytosol)
   Genes: ERR1022336.contigs.RAST.CDS.1226
   MetaNetX MNXR27606

87. beta-ketoacyl-ACP synthase, EC 2.3.1.41
   Acetyl-ACP + H+ + Malonyl-[acyl-carrier protein] => acyl carrier protein + Acetoacetyl-ACP + CO2  (cytosol)
   Genes: ERR1022336.contigs.RAST.CDS.2743 and ERR1022336.contigs.RAST.CDS.2748
   MetaNetX MNXR83172

88. 3-oxoacyl-[acyl-carrier-protein] reductase (n-C4:0), EC 1.1.1.100
   Acetoacetyl-ACP + H+ + NADPH <=> (3R)-3-Hydroxyacyl-[acyl-carrier protein] + NADP+  (cytosol)
   Genes: ERR1022336.contigs.RAST.CDS.2744 or ERR1022336.contigs.RAST.CDS.1 or ERR1022336.contigs.RAST.CDS.2503 or ERR1022336.contigs.RAST.CDS.1855 or ERR1022336.contigs.RAST.CDS.2701
   MetaNetX MNXR74285

Genes: ERR1022336.contigs.RAST.CDS.2744, ERR1022336.contigs.RAST.CDS.1, ERR1022336.contigs.RAST.CDS.2503, ERR1022336.contigs.RAST.CDS.2701, ERR1022336.contigs.RAST.CDS.1855, ERR1022336.contigs.RAST.CDS.2748, ERR1022336.contigs.RAST.CDS.2743, ERR1022336.contigs.RAST.CDS.1174, ERR1022336.contigs.RAST.CDS.1226